Ubiquinone and other terpenoid-quinone biosynthesis in Streptococcus pneumoniae GA13856
Subsystem of AGORA2 Streptococcus pneumoniae GA13856, a genome-scale metabolic model of Streptococcus pneumoniae GA13856, version 2.01. It holds 21 reactions and 1 gene.

1. oxidoreductase, EC 1.14.13.-
   2-Octaprenyl-3-methyl-6-methoxy-1,4-benzoquinone + Nicotinamide adenine dinucleotide phosphate - reduced + O2 => Water + Nicotinamide adenine dinucleotide phosphate + 2-Octaprenyl-3-methyl-5-hydroxy-6-methoxy-1,4-benzoquinone  (cytosol)

2. 3-demethylubiquinone-9 3-o-methyltransferase, EC 2.1.1.64
   S-Adenosyl-L-methionine + 2-Octaprenyl-3-methyl-5-hydroxy-6-methoxy-1,4-benzoquinone <=> S-Adenosyl-L-homocysteine + Ubiquinone-8  (cytosol)

3. S-adenosylmethione:2-demthylmenaquinone methyltransferase (menaquinone 7), reversed, EC 2.1.1.163
   S-Adenosyl-L-homocysteine + proton + Menaquinone 7 => 2-Demethylmenaquinone 7 + S-Adenosyl-L-methionine  (cytosol)

4. 1,4-dihydroxy-2-naphthoate polyprenyltransferase, EC 2.5.1.74
   2-Demethylmenaquinone 7 + Carbon dioxide + Nicotinamide adenine dinucleotide - reduced + Diphosphate => 1,4-Dihydroxy-2-naphthoate + all-trans-Heptaprenyl diphosphate + Nicotinamide adenine dinucleotide  (cytosol)

5. 1,4-dihydroxy-2-naphthoate octaprenyltransferase, EC 2.5.1.74
   1,4-Dihydroxy-2-naphthoate + proton + all-trans-Octaprenyl diphosphate => 2-Demethylmenaquinol 8 + Carbon dioxide + Diphosphate  (cytosol)

6. S-adenosylmethione:2-demthylmenaquinone methyltransferase (menaquinone 8)
   2-Demethylmenaquinone 8 + S-Adenosyl-L-methionine <=> S-Adenosyl-L-homocysteine + proton + Menaquinone 8  (cytosol)
   Genes: 760775.3.1450.peg

7. 3-Dimethylubiquinonol 3-methyltransferase, EC 2.1.1.64
   2-Octaprenyl-3-methyl-5-hydroxy-6-methoxy-1,4-benzoquinol + S-Adenosyl-L-methionine => S-Adenosyl-L-homocysteine + proton + Ubiquinol-8  (cytosol)

8. 2-octaprenyl-6-hydroxyphenol methylase, EC 2.1.1.222, 2.1.1.64
   2-Octaprenyl-6-hydroxyphenol + S-Adenosyl-L-methionine => 2-Octaprenyl-6-methoxyphenol + S-Adenosyl-L-homocysteine + proton  (cytosol)

9. 2-octaprenyl-6-methoxyphenol hydroxylase, EC 1.14.13.-
   2-Octaprenyl-6-methoxyphenol + O2 => 2-Octaprenyl-6-methoxy-1,4-benzoquinone + Water  (cytosol)

10. 2-octaprenyl-6-methoxyphenol hydroxylase (anaerobic), EC 1.14.13.-
   2-Octaprenyl-6-methoxyphenol + 2 ATP + 3 Water + Nicotinamide adenine dinucleotide => 2-Octaprenyl-6-methoxy-1,4-benzoquinol + 2 ADP + 3 proton + Nicotinamide adenine dinucleotide - reduced + 2 hydrogenphosphate  (cytosol)

11. 2-Octaprenyl-6-methoxy-benzoquinol methylase, EC 2.1.1.201
   2-Octaprenyl-6-methoxy-1,4-benzoquinol + S-Adenosyl-L-methionine => 2-Octaprenyl-3-methyl-6-methoxy- 1,4-benzoquinol + S-Adenosyl-L-homocysteine + proton  (cytosol)

12. 2-Octaprenyl-3-methyl-6-methoxy-1,4-benzoquinol hydroxylase (anaerobic), EC 1.14.13.-
   2-Octaprenyl-3-methyl-6-methoxy- 1,4-benzoquinol + 2 ATP + 3 Water + Nicotinamide adenine dinucleotide => 2-Octaprenyl-3-methyl-5-hydroxy-6-methoxy-1,4-benzoquinol + 2 ADP + 3 proton + Nicotinamide adenine dinucleotide - reduced + 2 hydrogenphosphate  (cytosol)

13. Chorismate pyruvate lyase, EC 4.1.3.40
   chorismate => 4-hydroxybenzoate + Pyruvate  (cytosol)

14. Hydroxybenzoate octaprenyltransferase, EC 2.5.1.39
   4-hydroxybenzoate + all-trans-Octaprenyl diphosphate => 3-Octaprenyl-4-hydroxybenzoate + Diphosphate  (cytosol)

15. Octaprenyl-hydroxybenzoate decarboxylase, EC 4.1.1.-
   3-Octaprenyl-4-hydroxybenzoate + proton => 2-Octaprenylphenol + Carbon dioxide  (cytosol)

16. 2-Octaprenylphenol hydroxylase (anaerobic)
   2-Octaprenylphenol + 2 ATP + 3 Water + Nicotinamide adenine dinucleotide => 2-Octaprenyl-6-hydroxyphenol + 2 ADP + 3 proton + Nicotinamide adenine dinucleotide - reduced + 2 hydrogenphosphate  (cytosol)

17. 2 succinyl 6 hydroxy 2 4 cyclohexadiene 1 carboxylate synthase, EC 4.2.99.20, 2.2.1.9
   2-Oxoglutarate + proton + Isochorismate <=> 2-Succinyl-6-hydroxy-2,4-cyclohexadiene-1-carboxylate + Carbon dioxide + Pyruvate  (cytosol)

18. O-succinylbenzoate-CoA synthase, EC 4.2.1.-
   2-Succinyl-6-hydroxy-2,4-cyclohexadiene-1-carboxylate => Water + o-Succinylbenzoate  (cytosol)

19. o-succinylbenzoate-CoA ligase, EC 6.2.1.26
   ATP + Coenzyme A + o-Succinylbenzoate => AMP + Diphosphate + O-Succinylbenzoyl-CoA  (cytosol)

20. naphthoate synthase, EC 4.1.3.36
   O-Succinylbenzoyl-CoA => Coenzyme A + 1,4-Dihydroxy-2-naphthoate  (cytosol)

21. isochorismate synthase, EC 5.4.99.6
   chorismate <=> Isochorismate  (cytosol)